One subsystem of SRR9206443.asm1 (Gibbons-Lab/2021_microbiome_course_data), a genome-scale metabolic model of an organism or community that the file does not name: 29 reactions and 47 genes.
The model file names no subsystems; reactions are grouped by the subsystem or pathway that their identifiers have in BiGG, VMH, KEGG or MetaCyc, so a group may be only a fragment of its pathway.

1. Alcohol dehydrogenase (ethanol, NADP), EC 1.1.1.1, 1.1.1.184, 1.1.1.2, 1.1.1.21, 1.1.1.71
   Ethanol + Nicotinamide adenine dinucleotide phosphate <=> Acetaldehyde + H+ + Nicotinamide adenine dinucleotide phosphate - reduced  (cytosol)
   Genes: k141_130_105 or k141_152_27

2. Enolase, EC 4.2.1.11
   D-Glycerate 2-phosphate <=> H2O + Phosphoenolpyruvate  (cytosol)
   Genes: k141_32_6

3. Pyruvate kinase, EC 2.7.1.40
   ADP + H+ + Phosphoenolpyruvate => ATP + Pyruvate  (cytosol)
   Genes: k141_142_82 or k141_18_55

4. L-lactate dehydrogenase, EC 1.1.1.27
   L-Lactate + Nicotinamide adenine dinucleotide <=> H+ + Nicotinamide adenine dinucleotide - reduced + Pyruvate  (cytosol)
   Genes: k141_171_35

5. Pyruvate dehydrogenase, EC 1.2.1.51, 1.2.4.1, 1.8.1.4, 2.3.1.12
   Coenzyme A + Nicotinamide adenine dinucleotide + Pyruvate => Acetyl-CoA + CO2 + Nicotinamide adenine dinucleotide - reduced  (cytosol)
   Genes: k141_107_37 or k141_50_20 or (k141_107_36 and k141_50_20) or (k141_107_37 and k141_50_20) or (k141_107_36 and k141_107_37 and k141_107_39) or (k141_107_36 and k141_107_37 and k141_118_31) or (k141_107_36 and k141_107_37 and k141_50_20)

6. Pyruvate-ferredoxin oxidoreductase, EC 1.2.7.1, 1.2.7.11
   Coenzyme A + 2 Oxidized ferredoxin + Pyruvate => Acetyl-CoA + CO2 + 2 Reduced ferredoxin + H+  (cytosol)
   Genes: k141_182_9 or (k141_107_17 and k141_107_19 and k141_107_20 and k141_182_9)

7. Glucose-1-phosphatase, EC 3.1.3.10
   D-Glucose 1-phosphate + H2O => D-Glucose + Phosphate  (cytosol)
   Genes: k141_18_61

8. Aldose 1-epimerase (glucose)
   D-Glucose (glc__bD_c) <=> D-Glucose (glc__D_c)  (cytosol)
   Genes: k141_163_29 or k141_178_14

9. GalMr_2
   Alpha D-glucose <=> D-Glucose  (cytosol)
   Genes: k141_78_2

10. Hexokinase (D-glucose:ATP), EC 2.7.1.1, 2.7.1.2
   ATP + D-Glucose => ADP + D-Glucose 6-phosphate + H+  (cytosol)
   Genes: k141_105_3 or k141_109_45 or k141_180_3 or k141_69_57 or k141_75_5

11. Glucose-6-phosphate phosphatase, EC 3.1.3.58, 3.1.3.9
   D-Glucose 6-phosphate + H2O => D-Glucose + Phosphate  (cytosol)
   Genes: k141_162_19 or k141_180_3

12. Glucose-6-phosphate isomerase, EC 5.3.1.9
   D-Glucose 6-phosphate <=> D-Fructose 6-phosphate  (cytosol)
   Genes: k141_19_1

13. Fructose 6-phosphate aldolase, EC 4.1.2
   D-Fructose 6-phosphate <=> Dihydroxyacetone + Glyceraldehyde 3-phosphate  (cytosol)
   Genes: k141_70_3

14. Fructose-bisphosphate aldolase, EC 4.1.2.13
   D-Fructose 1,6-bisphosphate <=> Dihydroxyacetone phosphate + Glyceraldehyde 3-phosphate  (cytosol)
   Genes: k141_116_15 or k141_70_2

15. Triose-phosphate isomerase, EC 5.3.1.1
   Dihydroxyacetone phosphate <=> Glyceraldehyde 3-phosphate  (cytosol)
   Genes: k141_116_35 or k141_171_19

16. Glyceraldehyde-3-phosphate dehydrogenase, EC 1.2.1.12, 1.2.1.59
   Glyceraldehyde 3-phosphate + Nicotinamide adenine dinucleotide + Phosphate <=> 3-Phospho-D-glyceroyl phosphate + H+ + Nicotinamide adenine dinucleotide - reduced  (cytosol)
   Genes: k141_139_10

17. Phosphoglycerate kinase, EC 2.7.2.3
   3-Phospho-D-glycerate + ATP <=> 3-Phospho-D-glyceroyl phosphate + ADP  (cytosol)
   Genes: k141_116_35

18. Glucose 6 phosphate isomerase, EC 5.3.1.9
   Beta D glucose 6 phosphate <=> D-Fructose 6-phosphate  (cytosol)
   Genes: k141_19_1

19. Phosphofructokinase, EC 2.7.1.11
   ATP + D-Fructose 6-phosphate => ADP + D-Fructose 1,6-bisphosphate + H+  (cytosol)
   Genes: k141_107_41 or k141_180_43 or k141_18_57

20. Fructose-bisphosphatase, EC 3.1.3.11
   D-Fructose 1,6-bisphosphate + H2O => D-Fructose 6-phosphate + Phosphate  (cytosol)
   Genes: k141_142_41 or k141_145_1 or k141_18_61

21. Glucose-6-phosphateisomerase,glycosome
   Alpha-D-glucose 6 phosphate <=> D-Fructose 6-phosphate  (cytosol)
   Genes: k141_19_1

22. Glycine-cleavage complex, EC 1.8.1.4
   Dihydrolipolprotein H2S2X + Nicotinamide adenine dinucleotide => H+ + Lipoylprotein S2X + Nicotinamide adenine dinucleotide - reduced  (cytosol)
   Genes: k141_118_31 or k141_50_20 or (k141_11_4 and k141_20_51 and k141_50_20)

23. Glucose-1-phosphate adenylyltransferase, EC 2.7.7.27
   ATP + D-Glucose 1-phosphate + H+ => ADPglucose + Diphosphate  (cytosol)
   Genes: k141_181_30 or k141_51_15

24. Glucokinase/hexokinase (glc-A)
   ATP + Alpha D-glucose => ADP + Alpha-D-glucose 6 phosphate + H+  (cytosol)
   Genes: k141_109_45

25. Phosphoglucomutase, EC 5.4.2.2, 5.4.2.5
   D-Glucose 1-phosphate <=> Alpha-D-glucose 6 phosphate  (cytosol)
   Genes: k141_118_37

26. Phosphoenolpyruvate carboxykinase (GTP), EC 4.1.1.32
   GTP + Oxaloacetate => CO2 + GDP + Phosphoenolpyruvate  (cytosol)
   Genes: k141_142_30

27. Phosphoglycerate mutase, EC 5.4.2.1, 5.4.2.11, 5.4.2.12
   D-Glycerate 2-phosphate <=> 3-Phospho-D-glycerate  (cytosol)
   Genes: k141_165_23 or k141_195_85 or k141_70_1

28. 1,4-alpha-glucan branching enzyme (glycogen -> bglycogen), EC 2.4.1.18
   Glycogen C6H10O5 => Branching glycogen  (cytosol)
   Genes: k141_188_79

29. Glycogen debranching enzyme (bglycogen -> glycogen), EC 2.4.1.18
   Branching glycogen => Glycogen C6H10O5  (cytosol)

Subsystem: Glycolysis / Gluconeogenesis